# Metabolic pathways - Paucibacter sediminis (part 5 of 5)
KEGG pathway pais01100
Organism: Paucibacter sediminis (Prokaryotes > Bacteria > Betaproteobacteria > Roseateles)
The steps and any description are KEGG's general ones. This genome's genes are matched to them by orthology.
Only part of this genome's gene assignments is listed here.

## Further reactions
2,4,6/3,5-Pentahydroxycyclohexanone <=> 3D-3,5/4-Trihydroxycyclohexane-1,2-dione. 2,4,6/3,5-Pentahydroxycyclohexanone <=> 3D-3,5/4-Trihydroxycyclohexane-1,2-dione + H2O (R02782, EC 4.2.1.44). Catalysed by inosose dehydratase: iolE (PFX98_11240).
4-Hydroxybenzoate <=> 3,4-Dihydroxybenzoate. 4-Hydroxybenzoate + Oxygen + NADPH + H+ <=> 3,4-Dihydroxybenzoate + NADP+ + H2O (R01298, EC 1.14.13.2). Catalysed by p-hydroxybenzoate 3-monooxygenase: pobA (PFX98_04340).
2-Polyprenyl-6-methoxy-1,4-benzoquinone <=> 2-Polyprenyl-3-methyl-6-methoxy-1,4-benzoquinone. 2-Polyprenyl-6-methoxy-1,4-benzoquinone + S-Adenosyl-L-methionine <=> 2-Polyprenyl-3-methyl-6-methoxy-1,4-benzoquinone + S-Adenosyl-L-homocysteine (R08774). Catalysed by demethylmenaquinone methyltransferase / 2-methoxy-6-polyprenyl-1,4-benzoquinol methylase: ubiE.
2-Polyprenyl-3-methyl-6-methoxy-1,4-benzoquinone <=> 2-Polyprenyl-3-methyl-5-hydroxy-6-methoxy-1,4-benzoquinone. 2-Polyprenyl-3-methyl-6-methoxy-1,4-benzoquinone + Reduced acceptor + Oxygen <=> 2-Polyprenyl-3-methyl-5-hydroxy-6-methoxy-1,4-benzoquinone + Acceptor + H2O (R08775, EC 1.14.13.-). Catalysed by 3-demethoxyubiquinol 3-hydroxylase: coq7.
UDP-N-acetylmuramoyl-L-alanyl-gamma-D-glutamyl-meso-2,6-diaminopimelate <=> UDP-N-acetylmuramoyl-L-alanyl-D-glutamyl-6-carboxy-L-lysyl-D-alanyl-D-alanine. ATP + UDP-N-acetylmuramoyl-L-alanyl-gamma-D-glutamyl-meso-2,6-diaminopimelate + D-Alanyl-D-alanine <=> ADP + Orthophosphate + UDP-N-acetylmuramoyl-L-alanyl-D-glutamyl-6-carboxy-L-lysyl-D-alanyl-D-alanine (R04617, EC 6.3.2.10). Catalysed by UDP-N-acetylmuramoyl-tripeptide--D-alanyl-D-alanine ligase: murF (PFX98_01905).
UDP-N-acetylmuramoyl-L-alanyl-D-glutamyl-6-carboxy-L-lysyl-D-alanyl-D-alanine <=> Undecaprenyl-diphospho-N-acetylmuramoyl-L-alanyl-D-glutamyl-meso-2,6-diaminopimeloyl-D-alanyl-D-alanine. UDP-N-acetylmuramoyl-L-alanyl-D-glutamyl-6-carboxy-L-lysyl-D-alanyl-D-alanine + di-trans,poly-cis-Undecaprenyl phosphate <=> UMP + Undecaprenyl-diphospho-N-acetylmuramoyl-L-alanyl-D-glutamyl-meso-2,6-diaminopimeloyl-D-alanyl-D-alanine (R05630, EC 2.7.8.13). Catalysed by phospho-N-acetylmuramoyl-pentapeptide-transferase: mraY (PFX98_01900).
Undecaprenyl-diphospho-N-acetylmuramoyl-L-alanyl-D-glutamyl-meso-2,6-diaminopimeloyl-D-alanyl-D-alanine <=> Undecaprenyl-diphospho-N-acetylmuramoyl-(N-acetylglucosamine)-L-alanyl-D-glutamyl-meso-2,6-diaminopimeloyl-D-alanyl-D-alanine. Undecaprenyl-diphospho-N-acetylmuramoyl-L-alanyl-D-glutamyl-meso-2,6-diaminopimeloyl-D-alanyl-D-alanine + UDP-N-acetyl-alpha-D-glucosamine <=> Undecaprenyl-diphospho-N-acetylmuramoyl-(N-acetylglucosamine)-L-alanyl-D-glutamyl-meso-2,6-diaminopimeloyl-D-alanyl-D-alanine + UDP (R05032, EC 2.4.1.227). Catalysed by UDP-N-acetylglucosamine--N-acetylmuramyl-(pentapeptide) pyrophosphoryl-undecaprenol N-acetylglucosamine transferase: murG (PFX98_01885).
alpha,alpha'-Trehalose 6-phosphate <=> alpha,alpha-Trehalose. alpha,alpha'-Trehalose 6-phosphate + H2O <=> alpha,alpha-Trehalose + Orthophosphate (R02778, EC 3.1.3.12). Catalysed by trehalose 6-phosphate phosphatase: otsB (PFX98_10965).
Cellobiose <=> D-Glucose. Cellobiose + H2O <=> 2 D-Glucose (R00306, EC 3.2.1.21). Catalysed by beta-glucosidase: PFX98_11590.
Cellodextrin <=> Cellobiose. Cellodextrin + (n-2) H2O <=> (n-2) D-Glucose + Cellobiose (R02887, EC 3.2.1.21). Catalysed by beta-glucosidase: PFX98_11590.
beta-D-Glucoside <=> D-Glucose. beta-D-Glucoside + H2O <=> D-Glucose + ROH (R03527, EC 3.2.1.21). Catalysed by beta-glucosidase: PFX98_11590.
D-Glucarate <=> 5-Dehydro-4-deoxy-D-glucarate. D-Glucarate <=> 5-Dehydro-4-deoxy-D-glucarate + H2O (R02752, EC 4.2.1.40). Catalysed by glucarate dehydratase: gudD (PFX98_18950).
5-Dehydro-4-deoxy-D-glucarate <=> 2,5-Dioxopentanoate. 5-Dehydro-4-deoxy-D-glucarate <=> 2,5-Dioxopentanoate + H2O + CO2 (R02279, EC 4.2.1.41). Catalysed by 5-dehydro-4-deoxyglucarate dehydratase: kdgD (PFX98_18960).
D-Glucarate <=> 2-Dehydro-3-deoxy-D-glucarate. D-Glucarate <=> 2-Dehydro-3-deoxy-D-glucarate + H2O (R08056, EC 4.2.1.40). Catalysed by glucarate dehydratase: gudD.
Indolepyruvate <=> Indole-3-acetaldehyde. Indolepyruvate <=> Indole-3-acetaldehyde + CO2 (R01974, EC 4.1.1.74). Catalysed by indolepyruvate decarboxylase: ipdC (PFX98_17030).
4-Hydroxybenzoyl-CoA <=> 4-Hydroxybenzoate. 4-Hydroxybenzoyl-CoA + H2O <=> 4-Hydroxybenzoate + CoA (R01301, EC 3.1.2.23). Catalysed by 4-hydroxybenzoyl-CoA thioesterase: PFX98_16505.
Phenylacetyl-CoA <=> Phenylacetic acid. Phenylacetyl-CoA + H2O <=> Phenylacetic acid + CoA (R09840, EC 3.1.2.-). Catalysed by acyl-CoA thioesterase: paaI (PFX98_16050).
L-Formylkynurenine <=> Formylanthranilate. L-Formylkynurenine + H2O <=> Formylanthranilate + L-Alanine (R03936, EC 3.7.1.3). Catalysed by kynureninase: kynU.
Formylanthranilate <=> Anthranilate. Formylanthranilate + H2O <=> Formate + Anthranilate (R00988, EC 3.5.1.9). Catalysed by arylformamidase: kynB.
Anthranilate <=> L-Kynurenine. L-Kynurenine + H2O <=> Anthranilate + L-Alanine (R00987, EC 3.7.1.3). Catalysed by kynureninase: kynU.
3-Hydroxyanthranilate <=> Cinnavalininate. 2 3-Hydroxyanthranilate + 4 Oxygen <=> Cinnavalininate + 2 Superoxide + 2 Hydrogen peroxide + 2 H+ (R02670, EC 1.11.1.21). Catalysed by catalase-peroxidase: katG.
Nicotinate D-ribonucleotide <=> Nicotinate. Nicotinate D-ribonucleotide + Diphosphate + ADP + Orthophosphate <=> Nicotinate + 5-Phospho-alpha-D-ribose 1-diphosphate + ATP + H2O + H+ (R01724, EC 6.3.4.21). Catalysed by nicotinate phosphoribosyltransferase: pncB (PFX98_24525).
Nicotinate D-ribonucleotide <=> Deamino-NAD+. Deamino-NAD+ + H2O <=> AMP + Nicotinate D-ribonucleotide (R03004, EC 3.6.1.22). Catalysed by NAD+ diphosphatase: nudC (PFX98_01705).
Nicotinate D-ribonucleotide <=> Nicotinate D-ribonucleoside. Nicotinate D-ribonucleotide + H2O <=> Nicotinate D-ribonucleoside + Orthophosphate (R03346, EC 3.1.3.5). Catalysed by 5'-nucleotidase: PFX98_12645; 5'/3'-nucleotidase: surE.
NAD+ <=> NADP+. NADPH + NAD+ + H+ <=> NADP+ + NADH + H+ (R13176, EC 7.1.1.1). Catalysed by proton-translocating NAD(P)+ transhydrogenase subunit beta: PFX98_05530.
dGDP <=> dGTP. dGTP + Pyruvate <=> dGDP + Phosphoenolpyruvate (R01858, EC 2.7.1.40). Catalysed by pyruvate kinase: pyk.
dGDP <=> dGMP. ATP + dGMP <=> ADP + dGDP (R02090, EC 2.7.4.8). Catalysed by guanylate kinase: gmk.
L-Alanine <=> Pyruvate. L-Alanine + NAD+ + H2O <=> Pyruvate + Ammonia + NADH + H+ (R00396, EC 1.4.1.1). Catalysed by alanine dehydrogenase: ald (PFX98_03245).
L-Alanine <=> D-Alanine (R00401, EC 5.1.1.1). Catalysed by alanine racemase: alr (PFX98_08275).
Formate <=> CO2. Formate + NAD+ <=> H+ + CO2 + NADH (R00519, EC 1.17.1.9). Catalysed by formate dehydrogenase major subunit: fdhF (PFX98_04380).
Indole <=> L-Tryptophan. L-Serine + Indole <=> L-Tryptophan + H2O (R00674, EC 4.2.1.20). Catalysed by tryptophan synthase alpha chain: trpA; tryptophan synthase beta chain: trpB.
Pyridoxal phosphate <=> Pyridoxamine phosphate. Pyridoxamine phosphate + H2O + Oxygen <=> Pyridoxal phosphate + Ammonia + Hydrogen peroxide (R00277, EC 1.4.3.5). Catalysed by pyridoxamine 5'-phosphate oxidase: pdxH.
2-Dehydro-3-deoxy-D-gluconate <=> (4S)-4,6-Dihydroxy-2,5-dioxohexanoate. 2-Dehydro-3-deoxy-D-gluconate + NAD+ <=> (4S)-4,6-Dihydroxy-2,5-dioxohexanoate + NADH + H+ (R01542, EC 1.1.1.127). Catalysed by 2-dehydro-3-deoxy-D-gluconate 5-dehydrogenase: kduD (PFX98_00915).
O-Phospho-L-serine <=> L-Cysteine. O-Phospho-L-serine + Hydrogen sulfide <=> L-Cysteine + Orthophosphate (R07274, EC 2.5.1.47). Catalysed by cysteine synthase: cysK.
Thymidine <=> dTMP. dTMP + H2O <=> Thymidine + Orthophosphate (R01569, EC 3.1.3.5). Catalysed by 5'-nucleotidase: PFX98_12645; 5'/3'-nucleotidase: surE.
7,8-Diaminononanoate <=> 8-Amino-7-(carboxyamino)nonanoate. 7,8-Diaminononanoate + CO2 <=> 8-Amino-7-(carboxyamino)nonanoate (R12933, EC 6.3.3.3). Catalysed by dethiobiotin synthetase: bioD.
Urea <=> HCO3-. Urea + 2 H2O <=> HCO3- + 2 Ammonia (R13420, EC 3.5.1.5). Catalysed by urease subunit alpha: ureC (PFX98_14585); urease subunit gamma: ureA (PFX98_14570).
Maltose <=> D-Glucose. Amylose + n D-Glucose <=> n Maltose (R05196, EC 2.4.1.25). Catalysed by 4-alpha-glucanotransferase: malQ.
O-Acetyl-L-serine <=> S-Sulfo-L-cysteine. O-Acetyl-L-serine + Thiosulfate <=> S-Sulfo-L-cysteine + Acetate (R03132, EC 2.5.1.144). Catalysed by S-sulfo-L-cysteine synthase (O-acetyl-L-serine-dependent): cysM (PFX98_18250).
Naringenin <=> Naringenin 7-O-beta-D-glucoside. Naringenin 7-O-beta-D-glucoside + H2O <=> Naringenin + beta-D-Glucose (R13081, EC 3.2.1.21). Catalysed by beta-glucosidase: PFX98_11590.
(S)-4-Hydroxymandelonitrile <=> Dhurrin. Dhurrin + H2O <=> (S)-4-Hydroxymandelonitrile + beta-D-Glucose (R10035, EC 3.2.1.21). Catalysed by beta-glucosidase: PFX98_11590.
S-Formylglutathione <=> Formate. S-Formylglutathione + H2O <=> Formate + Glutathione (R00527, EC 3.1.2.12). Catalysed by S-formylglutathione hydrolase: fghA (PFX98_09240).
Molybdoenzyme molybdenum cofactor <=> Guanylyl molybdenum cofactor. Molybdoenzyme molybdenum cofactor + GTP <=> Guanylyl molybdenum cofactor + Diphosphate (R11581, EC 2.7.7.77). Catalysed by molybdenum cofactor guanylyltransferase: mobA (PFX98_16015).
Propanoate <=> Propanoyl-CoA. Acetyl-CoA + Propanoate <=> Acetate + Propanoyl-CoA (R00928, EC 2.8.3.1). Catalysed by propionate CoA-transferase: PFX98_23165.
D-Tagatose 1,6-bisphosphate <=> D-Glyceraldehyde 3-phosphate. D-Tagatose 1,6-bisphosphate <=> Glycerone phosphate + D-Glyceraldehyde 3-phosphate (R01069, EC 4.1.2.40). Catalysed by D-tagatose-1,6-bisphosphate aldolase subunit GatZ/KbaZ: PFX98_00455.
5-Hydroxy-N-formylkynurenine <=> 5-Hydroxykynurenine. 5-Hydroxy-N-formylkynurenine + H2O <=> 5-Hydroxykynurenine + Formate (R04911, EC 3.5.1.9). Catalysed by arylformamidase: kynB.
Parapyruvate <=> Pyruvate. Parapyruvate <=> 2 Pyruvate (R00008, EC 4.1.3.17). Catalysed by 4-hydroxy-4-methyl-2-oxoglutarate aldolase: ligK (PFX98_15225).
sn-Glycerol 3-phosphate <=> Glycerol. ATP + Glycerol <=> ADP + sn-Glycerol 3-phosphate (R00847, EC 2.7.1.30). Catalysed by glycerol kinase: glpK (PFX98_08925).
sn-Glycerol 3-phosphate <=> 1-Acyl-sn-glycerol 3-phosphate. Acyl phosphate + sn-Glycerol 3-phosphate <=> 1-Acyl-sn-glycerol 3-phosphate + Orthophosphate (R12241, EC 2.3.1.275). Catalysed by acyl phosphate:glycerol-3-phosphate acyltransferase: plsY (PFX98_14810).
1,2-Diacyl-sn-glycerol <=> Phosphatidate. ATP + 1,2-Diacyl-sn-glycerol <=> ADP + Phosphatidate (R02240, EC 2.7.1.107). Catalysed by diacylglycerol kinase (ATP): PFX98_23855.
N-Acetyl-D-glucosamine 6-phosphate <=> D-Glucosamine 6-phosphate. N-Acetyl-D-glucosamine 6-phosphate + H2O <=> D-Glucosamine 6-phosphate + Acetate (R02059, EC 3.5.1.25). Catalysed by N-acetylglucosamine-6-phosphate deacetylase: nagA (PFX98_10095).
Globotriaosylceramide <=> Globoside. H2O + Globoside <=> N-Acetyl-D-galactosamine + Globotriaosylceramide (R05963, EC 3.2.1.52). Catalysed by hexosaminidase: PFX98_20485.
GM3 <=> GM2. GM2 + H2O <=> GM3 + N-Acetyl-D-galactosamine (R06004, EC 3.2.1.52). Catalysed by hexosaminidase: PFX98_20485.
4-Deoxy-L-threo-hex-4-enopyranuronate <=> 5-Dehydro-4-deoxy-D-glucuronate (R13196, EC 4.2.99.25). Catalysed by unsaturated pyranuronate lyase: PFX98_00925.
Ethanolamine <=> Acetaldehyde. Ethanolamine <=> Acetaldehyde + Ammonia (R00749, EC 4.3.1.7). Catalysed by ethanolamine ammonia-lyase large subunit: PFX98_23965; ethanolamine ammonia-lyase small subunit: eutC (PFX98_23960).
CDP-diacylglycerol <=> Phosphatidylglycerophosphate. CDP-diacylglycerol + sn-Glycerol 3-phosphate <=> CMP + Phosphatidylglycerophosphate (R01801, EC 2.7.8.5). Catalysed by CDP-diacylglycerol---glycerol-3-phosphate 3-phosphatidyltransferase: pgsA (PFX98_21595).
Phosphatidylglycerophosphate <=> Phosphatidylglycerol. Phosphatidylglycerophosphate + H2O <=> Phosphatidylglycerol + Orthophosphate (R02029, EC 3.1.3.27). Catalysed by phosphatidylglycerophosphatase A: PFX98_05095.
Cardiolipin <=> Phosphatidylglycerol. 2 Phosphatidylglycerol <=> Cardiolipin + Glycerol (R07390, EC 2.7.8.-). Catalysed by cardiolipin synthase A/B: clsB (PFX98_14210).
D-Glucose 6-phosphate <=> D-Fructose 6-phosphate (R00771, EC 5.3.1.9). Catalysed by glucose-6-phosphate isomerase: pgi.
D-Ornithine <=> D-Arginine. D-Arginine + H2O <=> D-Ornithine + Urea (R02458, EC 3.5.3.10). Catalysed by guanidinobutyrase / D-arginase: speB (PFX98_08460).
Lactosylceramide sulfate <=> Gangliotriaosylceramide-II3 sulfate. Gangliotriaosylceramide-II3 sulfate + H2O <=> Lactosylceramide sulfate + N-Acetyl-D-galactosamine (R12963, EC 3.2.1.52). Catalysed by hexosaminidase: PFX98_20485.
Cys-Gly <=> Glycine + L-Cysteine. Cys-Gly + H2O <=> L-Cysteine + Glycine (R00899, EC 3.4.11.2). Catalysed by aminopeptidase N: pepN (PFX98_14745).
R-S-Cysteinylglycine <=> S-Substituted L-cysteine. R-S-Cysteinylglycine + H2O <=> S-Substituted L-cysteine + Glycine (R04951, EC 3.4.11.2). Catalysed by aminopeptidase N: pepN.
(R)-Malate <=> Pyruvate. (R)-Malate + NAD+ <=> Pyruvate + CO2 + NADH + H+ (R00215, EC 1.1.1.83). Catalysed by tartrate dehydrogenase/decarboxylase / D-malate dehydrogenase: PFX98_11925.
4-Carboxy-4-hydroxy-2-oxoadipate <=> Oxaloacetate. 4-Carboxy-4-hydroxy-2-oxoadipate <=> Oxaloacetate + Pyruvate (R00350, EC 4.1.3.17). Catalysed by 4-hydroxy-4-methyl-2-oxoglutarate aldolase: ligK.
4-Hydroxy-2-oxoglutarate <=> Glyoxylate. 4-Hydroxy-2-oxoglutarate <=> Pyruvate + Glyoxylate (R00470, EC 4.1.3.42). Catalysed by 2-dehydro-3-deoxyphosphogluconate aldolase / (4S)-4-hydroxy-2-oxoglutarate aldolase: PFX98_19345.
L-Asparagine <=> L-Aspartate. ATP + L-Aspartate + L-Glutamine + H2O <=> AMP + Diphosphate + L-Asparagine + L-Glutamate (R00578, EC 6.3.5.4). Catalysed by asparagine synthase (glutamine-hydrolysing): asnB (PFX98_18590).
ITP <=> IDP. ATP + IDP <=> ADP + ITP (R00722, EC 2.7.4.6). Catalysed by nucleoside-diphosphate kinase: ndk.
D-Ribose <=> D-Ribose 5-phosphate. ATP + D-Ribose <=> ADP + D-Ribose 5-phosphate (R01051, EC 2.7.1.15). Catalysed by ribokinase: rbsK (PFX98_18480).
Acyl-[acyl-carrier protein] <=> trans-2,3-Dehydroacyl-[acyl-carrier protein]. Acyl-[acyl-carrier protein] + NADP+ <=> trans-2,3-Dehydroacyl-[acyl-carrier protein] + NADPH + H+ (R01404, EC 1.3.1.10). Catalysed by enoyl-[acyl-carrier protein] reductase I: fabI.
Cob(I)alamin <=> Cobamide coenzyme. ATP + Cob(I)alamin <=> Triphosphate + Cobamide coenzyme (R01492, EC 2.5.1.17). Catalysed by cob(I)alamin adenosyltransferase: cobO.
Deoxycytidine <=> dCMP. dCMP + H2O <=> Deoxycytidine + Orthophosphate (R01664, EC 3.1.3.5). Catalysed by 5'-nucleotidase: PFX98_12645; 5'/3'-nucleotidase: surE.
Pyridoxal <=> Pyridoxamine. Pyridoxamine + H2O + Oxygen <=> Pyridoxal + Ammonia + Hydrogen peroxide (R01710, EC 1.4.3.5). Catalysed by pyridoxamine 5'-phosphate oxidase: pdxH.
Pyridoxal <=> Pyridoxine. Pyridoxine + Oxygen <=> Pyridoxal + Hydrogen peroxide (R01711, EC 1.4.3.5). Catalysed by pyridoxamine 5'-phosphate oxidase: pdxH.
O-Acetyl-L-homoserine <=> L-Homoserine. Acetyl-CoA + L-Homoserine <=> CoA + O-Acetyl-L-homoserine (R01776, EC 2.3.1.31). Catalysed by homoserine O-acetyltransferase/O-succinyltransferase: PFX98_05225.
Nicotinamide-beta-riboside <=> Nicotinamide D-ribonucleotide. Nicotinamide D-ribonucleotide + H2O <=> Nicotinamide-beta-riboside + Orthophosphate (R02323, EC 3.1.3.5). Catalysed by 5'-nucleotidase: PFX98_12645; 5'/3'-nucleotidase: surE.
Nicotinamide D-ribonucleotide <=> NAD+. NAD+ + H2O <=> AMP + Nicotinamide D-ribonucleotide (R00103, EC 3.6.1.22). Catalysed by NAD+ diphosphatase: nudC.
Nicotinamide D-ribonucleotide <=> NAD+. ATP + Nicotinamide D-ribonucleotide <=> Diphosphate + NAD+ (R00137, EC 2.7.7.18). Catalysed by nicotinate-nucleotide adenylyltransferase: nadD.
Deoxycytidine <=> Deoxyuridine. Deoxycytidine + H2O <=> Deoxyuridine + Ammonia (R02485, EC 3.5.4.5). Catalysed by cytidine deaminase: cdd.
Deoxyuridine <=> dUMP. dUMP + H2O <=> Deoxyuridine + Orthophosphate (R02102, EC 3.1.3.5). Catalysed by 5'-nucleotidase: PFX98_12645; 5'/3'-nucleotidase: surE.
beta-D-Fructose 6-phosphate <=> alpha-D-Glucose 6-phosphate. alpha-D-Glucose 6-phosphate <=> beta-D-Fructose 6-phosphate (R02740, EC 5.3.1.9). Catalysed by glucose-6-phosphate isomerase: pgi.
2-Deoxy-D-ribose 5-phosphate <=> D-Glyceraldehyde 3-phosphate. 2-Deoxy-D-ribose 5-phosphate <=> D-Glyceraldehyde 3-phosphate + Acetaldehyde (R01066, EC 4.1.2.4). Catalysed by deoxyribose-phosphate aldolase: deoC (PFX98_17920).
2-Deoxy-D-ribose 5-phosphate <=> Deoxyribose. 2-Deoxy-D-ribose 5-phosphate + ADP <=> Deoxyribose + ATP (R02750, EC 2.7.1.15). Catalysed by ribokinase: rbsK.
3-Oxoacyl-[acyl-carrier protein] <=> (3R)-3-Hydroxyacyl-[acyl-carrier protein]. (3R)-3-Hydroxyacyl-[acyl-carrier protein] + NADP+ <=> 3-Oxoacyl-[acyl-carrier protein] + NADPH + H+ (R02767, EC 1.1.1.100). Catalysed by 3-oxoacyl-[acyl-carrier protein] reductase: fabG.
(3R)-3-Hydroxyacyl-[acyl-carrier protein] <=> trans-2,3-Dehydroacyl-[acyl-carrier protein]. (3R)-3-Hydroxyacyl-[acyl-carrier protein] <=> trans-2,3-Dehydroacyl-[acyl-carrier protein] + H2O (R10208, EC 4.2.1.59). Catalysed by 3-hydroxyacyl-[acyl-carrier-protein] dehydratase: fabZ.
UDP-N-acetylmuramoyl-L-alanine <=> UDP-N-acetylmuramoyl-L-alanyl-D-glutamate. ATP + UDP-N-acetylmuramoyl-L-alanine + D-Glutamate <=> ADP + Orthophosphate + UDP-N-acetylmuramoyl-L-alanyl-D-glutamate (R02783, EC 6.3.2.9). Catalysed by UDP-N-acetylmuramoylalanine--D-glutamate ligase: murD (PFX98_01895).
UDP-N-acetylmuramoyl-L-alanyl-gamma-D-glutamyl-L-lysine <=> UDPMurNAc(oyl-L-Ala-D-gamma-Glu-L-Lys-D-Ala-D-Ala). ATP + UDP-N-acetylmuramoyl-L-alanyl-gamma-D-glutamyl-L-lysine + D-Alanyl-D-alanine <=> ADP + Orthophosphate + UDPMurNAc(oyl-L-Ala-D-gamma-Glu-L-Lys-D-Ala-D-Ala) (R04573, EC 6.3.2.10). Catalysed by UDP-N-acetylmuramoyl-tripeptide--D-alanyl-D-alanine ligase: murF.
UDPMurNAc(oyl-L-Ala-D-gamma-Glu-L-Lys-D-Ala-D-Ala) <=> MurAc(oyl-L-Ala-D-gamma-Glu-L-Lys-D-Ala-D-Ala)-diphospho-undecaprenol. UDPMurNAc(oyl-L-Ala-D-gamma-Glu-L-Lys-D-Ala-D-Ala) + di-trans,poly-cis-Undecaprenyl phosphate <=> UMP + MurAc(oyl-L-Ala-D-gamma-Glu-L-Lys-D-Ala-D-Ala)-diphospho-undecaprenol (R05629, EC 2.7.8.13). Catalysed by phospho-N-acetylmuramoyl-pentapeptide-transferase: mraY.
MurAc(oyl-L-Ala-D-gamma-Glu-L-Lys-D-Ala-D-Ala)-diphospho-undecaprenol <=> Undecaprenyl-diphospho-N-acetylmuramoyl-(N-acetylglucosamine)-L-alanyl-gamma-D-glutamyl-L-lysyl-D-alanyl-D-alanine. MurAc(oyl-L-Ala-D-gamma-Glu-L-Lys-D-Ala-D-Ala)-diphospho-undecaprenol + UDP-N-acetyl-alpha-D-glucosamine <=> Undecaprenyl-diphospho-N-acetylmuramoyl-(N-acetylglucosamine)-L-alanyl-gamma-D-glutamyl-L-lysyl-D-alanyl-D-alanine + UDP (R05662, EC 2.4.1.227). Catalysed by UDP-N-acetylglucosamine--N-acetylmuramyl-(pentapeptide) pyrophosphoryl-undecaprenol N-acetylglucosamine transferase: murG.
UDP-N-acetylmuramoyl-L-alanine <=> UDP-N-acetylmuramate. ATP + UDP-N-acetylmuramate + L-Alanine <=> ADP + Orthophosphate + UDP-N-acetylmuramoyl-L-alanine (R03193, EC 6.3.2.8). Catalysed by UDP-N-acetylmuramate--alanine ligase: murC (PFX98_01880).
3'-AMP <=> Adenosine. 3'-AMP + H2O <=> Adenosine + Orthophosphate (R01562, EC 3.1.3.6). Catalysed by 5'/3'-nucleotidase: surE.
3'-UMP <=> Uridine. 3'-UMP + H2O <=> Uridine + Orthophosphate (R01877, EC 3.1.3.6). Catalysed by 5'/3'-nucleotidase: surE.
Carbamate <=> Carbamoyl phosphate. ATP + Carbamate <=> ADP + Carbamoyl phosphate (R01395, EC 6.3.5.5). Catalysed by carbamoyl-phosphate synthase large subunit: carB; carbamoyl-phosphate synthase small subunit: carA.
Hydrogen selenide <=> Selenophosphoric acid. ATP + Hydrogen selenide + H2O <=> AMP + Selenophosphoric acid + Orthophosphate (R03595, EC 2.7.9.3). Catalysed by selenide, water dikinase: selD (PFX98_08845).
Glutaminyl-tRNA <=> L-Glutamine. ATP + L-Glutamine + tRNA(Gln) <=> AMP + Diphosphate + Glutaminyl-tRNA (R03652, EC 6.1.1.18). Catalysed by glutaminyl-tRNA synthetase: PFX98_15740.
Glutaminyl-tRNA <=> L-Glutamyl-tRNA(Gln). Glutaminyl-tRNA + L-Glutamate + Orthophosphate + ADP <=> L-Glutamyl-tRNA(Gln) + L-Glutamine + ATP + H2O (R03905, EC 6.3.5.7). Catalysed by aspartyl-tRNA(Asn)/glutamyl-tRNA(Gln) amidotransferase subunit A: PFX98_08605; aspartyl-tRNA(Asn)/glutamyl-tRNA(Gln) amidotransferase subunit B: gatB (PFX98_05980); aspartyl-tRNA(Asn)/glutamyl-tRNA(Gln) amidotransferase subunit C: gatC (PFX98_05970).
3'-CMP <=> Cytidine. 3'-CMP + H2O <=> Cytidine + Orthophosphate (R02370, EC 3.1.3.6). Catalysed by 5'/3'-nucleotidase: surE.
Globoside <=> alpha-D-Galactosyl-(1->4)-beta-D-galactosyl-(1->4)-beta-D-glucosyl-(1<->1)-ceramide. alpha-D-Galactosyl-(1->4)-beta-D-galactosyl-(1->4)-beta-D-glucosyl-(1<->1)-ceramide + N-Acetyl-D-galactosamine <=> Globoside + H2O (R04184, EC 3.2.1.52). Catalysed by hexosaminidase: PFX98_20485.
2-Methylbut-2-enoyl-CoA <=> (S)-2-Methylbutanoyl-CoA. (S)-2-Methylbutanoyl-CoA + Acceptor <=> 2-Methylbut-2-enoyl-CoA + Reduced acceptor (R03172, EC 1.3.8.1). Catalysed by butyryl-CoA dehydrogenase: PFX98_12350.
4-Carboxy-4-hydroxy-2-oxoadipate <=> (1E)-4-Oxobut-1-ene-1,2,4-tricarboxylate. 4-Carboxy-4-hydroxy-2-oxoadipate <=> (1E)-4-Oxobut-1-ene-1,2,4-tricarboxylate + H2O (R04478, EC 4.2.1.83). Catalysed by 4-oxalmesaconate hydratase: PFX98_15220.
N-Acetyl-D-galactosaminyl-(N-acetylneuraminyl)-D-galactosyl-D-glucosylceramide <=> GM3. N-Acetyl-D-galactosaminyl-(N-acetylneuraminyl)-D-galactosyl-D-glucosylceramide + H2O <=> GM3 + N-Acetyl-D-galactosamine (R04586, EC 3.2.1.52). Catalysed by hexosaminidase: PFX98_20485.
L-Selenomethionine <=> Selenomethionyl-tRNA(Met). ATP + L-Selenomethionine + tRNA(Met) <=> AMP + Diphosphate + Selenomethionyl-tRNA(Met) (R04773, EC 6.1.1.10). Catalysed by methionyl-tRNA synthetase: metG (PFX98_15670).
GA2 <=> Lactosylceramide. GA2 + H2O <=> Lactosylceramide + N-Acetyl-D-galactosamine (R03492, EC 3.2.1.52). Catalysed by hexosaminidase: PFX98_20485.
Guanosine 3'-phosphate <=> Guanosine. Guanosine 3'-phosphate + H2O <=> Guanosine + Orthophosphate (R02148, EC 3.1.3.6). Catalysed by 5'/3'-nucleotidase: surE.
D-Galactarate <=> 5-Dehydro-4-deoxy-D-glucarate. D-Galactarate <=> 5-Dehydro-4-deoxy-D-glucarate + H2O (R05608, EC 4.2.1.42). Catalysed by galactarate dehydratase: garD (PFX98_18970).
L-Allothreonine <=> Glycine. L-Allothreonine <=> Glycine + Acetaldehyde (R06171, EC 4.1.2.48). Catalysed by threonine aldolase: ltaE.
(R,R)-Tartaric acid <=> 2-Hydroxy-3-oxosuccinate. (R,R)-Tartaric acid + NAD+ <=> 2-Hydroxy-3-oxosuccinate + NADH + H+ (R06180, EC 1.1.1.93). Catalysed by tartrate dehydrogenase/decarboxylase / D-malate dehydrogenase: PFX98_11925.
1D-chiro-Inositol <=> 1-Keto-D-chiro-inositol. 1D-chiro-Inositol + NAD+ <=> 1-Keto-D-chiro-inositol + NADH + H+ (R09951, EC 1.1.1.369). Catalysed by myo-inositol 2-dehydrogenase / D-chiro-inositol 1-dehydrogenase: iolG.
Linamarin <=> Acetone cyanohydrin. Linamarin + H2O <=> Acetone cyanohydrin + beta-D-Glucose (R10040, EC 3.2.1.21). Catalysed by beta-glucosidase: PFX98_11590.
(S)-2-Aminobutanoate <=> 2-Oxobutanoate. (S)-2-Aminobutanoate + 2-Oxoglutarate <=> 2-Oxobutanoate + L-Glutamate (R10991, EC 2.6.1.42). Catalysed by branched-chain amino acid aminotransferase: PFX98_08185.
(S)-2-Aminobutanoate <=> gamma-L-Glutamyl-L-2-aminobutyrate. ATP + L-Glutamate + (S)-2-Aminobutanoate <=> ADP + Orthophosphate + gamma-L-Glutamyl-L-2-aminobutyrate (R10993, EC 6.3.2.2). Catalysed by glutamate---cysteine ligase: gshA.
gamma-L-Glutamyl-L-2-aminobutyrate <=> Ophthalmate. ATP + gamma-L-Glutamyl-L-2-aminobutyrate + Glycine <=> ADP + Orthophosphate + Ophthalmate (R10994, EC 6.3.2.3). Catalysed by glutathione synthase: gshB.
Acyl-[acyl-carrier protein] <=> Acyl phosphate. Acyl-[acyl-carrier protein] + Orthophosphate <=> Acyl phosphate + Acyl-carrier protein (R12240, EC 2.3.1.274). Catalysed by phosphate acyltransferase: plsX (PFX98_13740).
Daidzin <=> Daidzein. Daidzin + H2O <=> Daidzein + beta-D-Glucose (R13051, EC 3.2.1.21). Catalysed by beta-glucosidase: PFX98_11590.
Acyl-[acyl-carrier protein] + Malonyl-[acyl-carrier protein] <=> 3-Oxoacyl-[acyl-carrier protein] + CO2 + Acyl-carrier protein (R02768, EC 2.3.1.179). Catalysed by 3-oxoacyl-[acyl-carrier-protein] synthase II: fabF.

## Other genes on the map
ccoN (PFX98_22700): cytochrome c oxidase cbb3-type subunit I [K00404; EC 7.1.1.9]
ccoO (PFX98_22695): cytochrome c oxidase cbb3-type subunit II [K00405]
ccoP (PFX98_22685): cytochrome c oxidase cbb3-type subunit III [K00406]
petA (PFX98_01355): ubiquinol-cytochrome c reductase iron-sulfur subunit [K00411; EC 7.1.1.8]
atpB (PFX98_09390): F-type H+-transporting ATPase subunit a [K02108]
PFX98_09400: F0F1 ATP synthase subunit B [K02109]
atpE (PFX98_09395): F-type H+-transporting ATPase subunit c [K02110]
atpA (PFX98_09410): F-type H+/Na+-transporting ATPase subunit alpha [K02111; EC 7.1.2.2, 7.2.2.1]
atpD (PFX98_09420): F-type H+/Na+-transporting ATPase subunit beta [K02112; EC 7.1.2.2, 7.2.2.1]
atpG (PFX98_09415): F-type H+-transporting ATPase subunit gamma [K02115]
ctaD (PFX98_09330): cytochrome c oxidase subunit I [K02274; EC 7.1.1.9]
ctaD (PFX98_13390): cytochrome c oxidase subunit I [K02274; EC 7.1.1.9]
pbpC (PFX98_06530): penicillin-binding protein 1C [K05367; EC 2.4.99.28]
mrdA (PFX98_05950): penicillin-binding protein 2 [K05515; EC 3.4.16.4]
PFX98_11360: cytochrome c family protein [K08738]

## Modules complete in this genome
Valine/isoleucine biosynthesis, pyruvate => valine / 2-oxobutanoate => isoleucine (M00019)
Cysteine biosynthesis, serine => cysteine (M00021)
Shikimate pathway, phosphoenolpyruvate + erythrose-4P => chorismate (M00022)
Tryptophan biosynthesis, chorismate => tryptophan (M00023)
Phenylalanine biosynthesis, chorismate => phenylpyruvate => phenylalanine (M00024)
Tyrosine biosynthesis, chorismate => HPP => tyrosine (M00025)
Histidine biosynthesis, PRPP => histidine (M00026)
Ornithine biosynthesis, glutamate => ornithine (M00028)
Pyrimidine degradation, uracil => beta-alanine, thymine => 3-aminoisobutanoate (M00046)
De novo purine biosynthesis, PRPP + glutamine => IMP (M00048)
Adenine ribonucleotide biosynthesis, IMP => ADP,ATP (M00049)
Guanine ribonucleotide biosynthesis, IMP => GDP,GTP (M00050)
Cytochrome c oxidase, cbb3-type (M00156)
Leucine degradation, leucine => acetoacetate + acetyl-CoA (M00036)
beta-Oxidation, acyl-CoA synthesis (M00086)
CMP-KDO biosynthesis, ribulose-5P => CMP-KDO (M00063)
Histidine degradation, histidine => N-formiminoglutamate => glutamate (M00045)
NADH:quinone oxidoreductase, prokaryotes (M00144)
Succinate dehydrogenase, prokaryotes (M00149)
Citrate cycle, first carbon oxidation, oxaloacetate => 2-oxoglutarate (M00010)
Citrate cycle, second carbon oxidation, 2-oxoglutarate => oxaloacetate (M00011)
Glyoxylate cycle (M00012)
Glycolysis, core module involving three-carbon compounds (M00002)
Gluconeogenesis, oxaloacetate => fructose-6P (M00003)
Glycolysis (Embden-Meyerhof pathway), glucose => pyruvate (M00001)
Glutathione biosynthesis, glutamate => glutathione (M00118)
Pentose phosphate pathway, non-oxidative phase, fructose-6P => ribose-5P (M00007)
Proline biosynthesis, glutamate => proline (M00015)
Lysine biosynthesis, succinyl-DAP pathway, aspartate => lysine (M00016)
Coenzyme A biosynthesis, pantothenate => CoA (M00120)
Heme biosynthesis, plants and bacteria, glutamate => heme (M00121)
Cobalamin biosynthesis, cobyrinate a,c-diamide => cobalamin (M00122)
Biotin biosynthesis, pimeloyl-ACP/CoA => biotin (M00123)
Denitrification, nitrate => nitrogen (M00529)
Cytochrome bc1 complex respiratory unit (M00151)
Cytochrome c oxidase, prokaryotes (M00155)
Galactonate degradation, De Ley-Doudoroff pathway, galactonate => glycerate-3P (M00552)
Assimilatory nitrate reduction, nitrate => ammonia (M00531)
Sulfur oxidation, SOX system, thiosulfate => sulfate (M00595)
Isoleucine biosynthesis, threonine => 2-oxobutanoate => isoleucine (M00570)
F-type ATPase, prokaryotes and chloroplasts (M00157)
Leucine biosynthesis, 2-oxoisovalerate => 2-oxoisocaproate (M00432)
Fatty acid biosynthesis, elongation (M00083)
Phosphatidylethanolamine (PE) biosynthesis, PA => PS => PE (M00093)
Arginine biosynthesis, ornithine => arginine (M00844)
dTDP-L-Rha biosynthesis, Glc-1P => dTDP-L-Rha (M00793)
Lipoic acid biosynthesis, plants and bacteria, octanoyl-ACP => dihydrolipoyl-E2/H (M00881)
Pyrimidine deoxyribonucleotide biosynthesis, UDP => dTTP (M00938)
UDP-GlcNAc biosynthesis, prokaryotes, Fru-6P => UDP-GlcNAc (M00909)
UDP-MurNAc biosynthesis, Fru-6P => UDP-MurNAc (M00995)
PreQ1 biosynthesis, GTP => 7-Aminomethyl-7-deazaguanine (M00988)
UDP-MurNAc biosynthesis, anhMurNAc => UDP-MurNAc (M00996)
GDP-Man biosynthesis, Fru-6P => GDP-Man (M01000)
